Galactose metabolism in Bifidobacterium thermacidophilum (metagenomic species pangenome msp_1099c)
Subsystem of Gut microbiome atlas model msp_1099c, a genome-scale metabolic model of Bifidobacterium thermacidophilum (metagenomic species pangenome msp_1099c). It holds 17 reactions.
The model file names no subsystems; reactions are grouped by the subsystem or pathway that their identifiers have in BiGG, VMH, KEGG or MetaCyc, so a group may be only a fragment of its pathway.

1. UDPglucose 4-epimerase (rxn00214), EC 5.1.3.2
   UDP-glucose <-> UDP-galactose  (cytosol)

2. UDP-D-galactopyranose furanomutase (rxn00358), EC 5.4.99.9
   UDP-galactose <-> UDP-D-galacto-1,4-furanose  (cytosol)

3. UDPglucose:alpha-D-galactose-1-phosphate uridylyltransferase (rxn00701), EC 2.7.7.12
   UDP-glucose + D-Galactose 1-phosphate <-> UDP-galactose + Glucose-1-phosphate  (cytosol)

4. Galactosylglycerol galactohydrolase (rxn00819), EC 3.2.1.22
   H2O + Galactosylglycerol -> Glycerol + Galactose  (cytosol)

5. ATP:D-galactose 1-phosphotransferase (rxn00808), EC 2.7.1.6
   ATP + Galactose -> ADP + D-Galactose 1-phosphate  (cytosol)

6. 1-alpha-D-Galactosyl-myo-inositol galactohydrolase (rxn00890), EC 3.2.1.22
   H2O + Galactinol -> Galactose + L-Inositol  (cytosol)

7. 1-alpha-D-Galactosyl-myo-inositol:sucrose (rxn01738), EC 2.4.1.82
   Sucrose + Galactinol <-> L-Inositol + Melitose  (cytosol)

8. Raffinose galactohydrolase (rxn00818), EC 3.2.1.22
   H2O + Melitose -> Sucrose + Galactose  (cytosol)

9. alpha-D-Glucoside glucohydrolase (rxn00575), EC 3.2.1.20, 3.2.1.26, 3.2.1.48
   H2O + Sucrose -> D-Glucose + D-Fructose  (cytosol)

10. Raffinose fructohydrolase (rxn01737), EC 3.2.1.26
   H2O + Melitose -> D-Fructose + Melibiose  (cytosol)

11. alpha-D-Glucoside glucohydrolase (rxn00817), EC 3.2.1.20, 3.2.1.22
   H2O + Melibiose -> D-Glucose + Galactose  (cytosol)

12. Epimelibiose galactohydrolase (rxn00977), EC 3.2.1.22
   H2O + Epimelibiose -> Galactose + D-Mannose  (cytosol)

13. Melibiitol galactohydrolase (rxn02093), EC 3.2.1.22
   H2O + Melibiitol -> Galactose + Sorbitol  (cytosol)

14. ATP:D-tagatose-6-phosphate 1-phosphotransferase (rxn02314), EC 2.7.1.11, 2.7.1.144, 2.7.1.145, 2.7.1.56
   ATP + D-Tagatose 6-phosphate -> ADP + D-Tagatose 1,6-biphosphate  (cytosol)

15. a-galactosidase (stachyose) (rxn02596), EC 3.2.1.22
   H2O + Stachyose -> Galactose + Melitose  (cytosol)

16. Stachyose fructohydrolase (rxn02597), EC 3.2.1.26
   H2O + Stachyose -> D-Fructose + Manninotriose  (cytosol)

17. rxn03838, EC 3.2.1.22
   H2O + Manninotriose -> Galactose + Melibiose  (cytosol)